One subsystem of AGORA2 Bacillus cereus VD131, a genome-scale metabolic model of Bacillus cereus VD131, version 2.01: 46 reactions and 64 genes.

- 2-methylbutanoyl-CoA(4-) + dihydrolipoamide <=> S-(2-Methylbutanoyl)-dihydrolipoamide + CoA in the cytosol. (S)-2-methylbutanoyl-CoA:enzyme N6-(dihydrolipoyl)lysine S-(2-methylbutanoyl)transferase (EC 2.3.1.168), encoded by IIS_RS26525.
- dihydrolipoamide + Isovaleryl-CoA <=> S-(2-Methylbutanoyl)-dihydrolipoamide + CoA in the cytosol. 3-methylbutanoyl-CoA:enzyme N6-(dihydrolipoyl)lysine (EC 2.3.1.168), encoded by IIS_RS26525.
- 2-Methyl-1-hydroxybutyl-TPP + lipoamide <=> S-(2-Methylbutanoyl)-dihydrolipoamide + Thiamine diphosphate in the cytosol. LPAMMBT2 (EC 1.2.4.4), encoded by IIS_RS26535 and IIS_RS26530.
- 3-methyl-2-oxobutanoate + H+ + Thiamine diphosphate => 2-Methyl-1-hydroxypropyl-TPP + CO2 in the cytosol. Branched-chain alpha-keto acid dehydrogenase, E1 component, beta subunit (EC 1.2.4.4), encoded by IIS_RS26535 and IIS_RS26530.
- 2-Methyl-1-hydroxypropyl-TPP + lipoamide <=> S-(2-Methylpropanoyl)-dihydrolipoamide + Thiamine diphosphate in the cytosol. LPAMMPT (EC 1.2.4.4), encoded by IIS_RS26530 and IIS_RS26535.
- dihydrolipoamide + isobutyryl-CoA(4-) <=> S-(2-Methylpropanoyl)-dihydrolipoamide + CoA in the cytosol. 2-methylpropanoyl-coa[c]:enzyme N6-(dihydrolipoyl)lysine (EC 2.3.1.168), encoded by IIS_RS26525.
- 3-methyl-2-oxopentanoate + H+ + Thiamine diphosphate => 2-Methyl-1-hydroxybutyl-TPP + CO2 in the cytosol. 3 methyl 2 oxopentanoate decarboxylase (EC 1.2.4.4), encoded by IIS_RS26530 and IIS_RS26535.
- 4-methyl-2-oxopentanoate + H+ + Thiamine diphosphate => 3-Methyl-1-hydroxybutyl-TPP + CO2 in the cytosol. 4-methyl-2-oxopentanoate decarboxylase (EC 1.2.4.4), encoded by IIS_RS26535 and IIS_RS26530.
- 3-Methyl-1-hydroxybutyl-TPP + lipoamide <=> S-(3-Methylbutanoyl)-dihydrolipoamide + Thiamine diphosphate in the cytosol. LPAMMBT (EC 1.2.4.4), encoded by IIS_RS26535 and IIS_RS26530.
- 2-Oxobutanoate + Hydroxy ethyl Thiamin diphosphate <=> (S)-2-Aceto-2-hydroxybutanoate + Thiamine diphosphate in the cytosol. (S)-2-Aceto-2-hydroxybutanoate pyruvate-lyase (carboxylating) (EC 2.2.1.6), encoded by 1053232.3.1593_6.peg or 1053232.3.1594_7.peg or 1053232.3.1980_6.peg or 1053232.3.1981_8.peg.
- (S)-2-Aceto-2-hydroxybutanoate <=> (R)-3-Hydroxy-3-methyl-2-oxopentanoate in the cytosol. (S)-2-Aceto-2-hydroxybutanoate isomerase (EC 1.1.1.86, 5.4.99.3), encoded by (IIS_RS14825 or WP_016108065.1 or IIS_RS12950 or WP_016108156.1) or (WP_016108065.1 or IIS_RS14825 or WP_016108156.1 or IIS_RS12950).
- (R)-2,3-Dihydroxy-3-methylpentanoate + NADP+ <=> (R)-3-Hydroxy-3-methyl-2-oxopentanoate + H+ + NADPH in the cytosol. (R)-2,3-Dihydroxy-3-methylpentanoate:NADP+ oxidoreductase (EC 1.1.1.86), encoded by (WP_016108065.1 or IIS_RS14825 or WP_016108156.1 or IIS_RS12950) or (WP_016108156.1 or IIS_RS12950 or WP_016108065.1 or IIS_RS14825).
- (S)-2-Aceto-2-hydroxybutanoate + H+ + NADPH <=> (R)-2,3-Dihydroxy-3-methylpentanoate + NADP+ in the cytosol. ketol-acid reductoisomerase (2-Acetolactate) (EC 1.1.1.86), encoded by 1053232.3.1595.peg or 1053232.3.1982.peg.
- (R)-2,3-Dihydroxy-3-methylpentanoate => 3-methyl-2-oxopentanoate + H2O in the cytosol. Dihydroxy-acid dehydratase (2,3-dihydroxy-3-methylpentanoate) (EC 4.2.1.9), encoded by 1053232.3.1983.peg.
- 2-Oxoglutarate + L-isoleucine <=> 3-methyl-2-oxopentanoate + L-glutamate in the cytosol. Isoleucine Transaminase (EC 2.6.1.42), encoded by 1053232.3.1592_18.peg or 1053232.3.1979_18.peg.
- 2-Oxoglutarate + L-leucine <=> 4-methyl-2-oxopentanoate + L-glutamate in the cytosol. Leucine Transaminase (EC 2.6.1.42, 2.6.1.6, 2.6.1.67), encoded by 1053232.3.1592_18.peg or 1053232.3.1979_18.peg.
- 2-Oxoglutarate + L-valine <=> 3-methyl-2-oxobutanoate + L-glutamate in the cytosol. Valine Transaminase (EC 2.6.1.42, 2.6.1.6), encoded by 1053232.3.1592_18.peg or 1053232.3.1979_18.peg.
- 3-Carboxy-3-hydroxy-4-methylpentanoate + CoA + H+ <=> 3-methyl-2-oxobutanoate + Acetyl-CoA + H2O in the cytosol. 3-methyl-2-oxobutanoate synthase (EC 2.3.3.13, 4.1.3.12), encoded by 1053232.3.1596.peg or 1053232.3.5573.peg.
- H2O + NAD+ + L-valine <=> 3-methyl-2-oxobutanoate + H+ + NADH + Ammonium in the cytosol. Valine dehydrogenase (NAD+) (EC 1.4.1.23), encoded by 1053232.3.4409.peg.
- H+ + Pyruvate + Thiamine diphosphate => CO2 + Hydroxy ethyl Thiamin diphosphate in the cytosol. pyruvatethiamin diphosphate acetaldehydetransferase (EC 2.2.1.6), encoded by ((IIS_RS12940 or IIS_RS14815) and (IIS_RS14820 or WP_000822948.1 or IIS_RS12945 or WP_016108155.1)) or IIS_RS10495 or (IIS_RS25575 and IIS_RS25570) or (WP_016107901.1 or WP_000392597.1).
- (S)-2-Acetolactate + Thiamine diphosphate <=> Hydroxy ethyl Thiamin diphosphate + Pyruvate in the cytosol. 2-Acetolactate pyruvate-lyase (carboxylating) (EC 2.2.1.6), encoded by 1053232.3.1593_6.peg or 1053232.3.1594_7.peg or 1053232.3.1980_6.peg or 1053232.3.1981_8.peg.
- H+ + 2 Pyruvate => (S)-2-Acetolactate + CO2 in the cytosol. acetolactate synthase (EC 2.2.1.6), encoded by WP_016107901.1 or WP_000392597.1.
- (S)-2-Acetolactate <=> 2-Oxo-3-hydroxyisovalerate in the cytosol. (S)-2-Acetolactate isomerase (EC 5.4.99.3, 1.1.1.86), encoded by 1053232.3.1595.peg or 1053232.3.1982.peg.
- (R)-2,3-Dihydroxy-3-methylbutanoate + NADP+ <=> 2-Oxo-3-hydroxyisovalerate + H+ + NADPH in the cytosol. ketol-acid reductoisomerase (2,3-dihydroxy-3-methylbutanoate) (EC 1.1.1.86), encoded by 1053232.3.1595.peg or 1053232.3.1982.peg.
- (R)-2,3-Dihydroxy-3-methylbutanoate + NADP+ <=> (S)-2-Acetolactate + H+ + NADPH in the cytosol. ketol-acid reductoisomerase (2,3-dihydroxy-3-methylbutanoate) (EC 1.1.1.86), encoded by 1053232.3.1595.peg or 1053232.3.1982.peg.
- S-Acetyldihydrolipoamide + Thiamine diphosphate => Hydroxy ethyl Thiamin diphosphate + lipoamide in the cytosol. Lipoamide synthase (EC 1.2.4.1), encoded by IIS_RS25575 and IIS_RS25570.
- (S)-3-Hydroxyisobutyryl-CoA + H2O => 3-hydroxy-2-methylpropanoate + CoA + H+ in the cytosol. 3-hydroxyisobutyryl-CoA hydrolase (EC 3.1.2.4), encoded by IIS_RS17290 or IIS_RS17290.
- 3-hydroxy-2-methylpropanoate + NAD+ => 2-methyl-3-oxopropanoate + H+ + NADH in the cytosol. 3 hydroxyisobutyrate dehydrogenase (EC 1.1.1.31), encoded by IIS_RS17275 or (WP_000486372.1 or IIS_RS02880) or IIS_RS17275.
- 2-methyl-3-oxopropanoate + CoA + NAD+ => CO2 + NADH + Propanoyl-CoA in the cytosol. methylmalonate-semialdehyde dehydrogenase (EC 1.2.1.27), encoded by (IIS_RS21750 or IIS_RS08845) or IIS_RS17280.
- 2 2-methylbutanoyl-CoA(4-) + O2 => 2 2-methylcrotonoyl-CoA(4-) + 2 H2O in the cytosol. (S)-2-methylbutanoyl-CoA:oxygen 2,3-oxidoreductase (EC 1.3.8.1), encoded by IIS_RS17270 or WP_016107307.1 or IIS_RS04385 or IIS_RS02865 or IIS_RS20990 or IIS_RS04390.
- FAD + Isovaleryl-CoA <=> 3-methylbut-2-enoyl-CoA(4-) + FADH2 in the cytosol. 3-Methylbutanoyl-CoA:(acceptor) 2,3-oxidoreductase (EC 1.3.8.4), encoded by IIS_RS18265.
- 3-methylbut-2-enoyl-CoA(4-) + ATP + Bicarbonate <=> trans-3-methylglutaconyl-CoA(5-) + ADP + H+ + phosphate in the cytosol. Methylcrotonyl-CoA carboxylase (EC 6.4.1.4), encoded by IIS_RS18270 and IIS_RS18290.
- Hydroxymethylglutaryl-CoA <=> trans-3-methylglutaconyl-CoA(5-) + H2O in the cytosol. (S)-3-Hydroxy-3-methylglutaryl-CoA hydro-lyase (EC 4.2.1.18), encoded by IIS_RS18285 or IIS_RS18285.
- 2 isobutyryl-CoA(4-) + O2 => 2 2-Methylprop-2-enoyl-CoA + 2 H2O in the cytosol. acyl-CoA dehydrogenase (Isobutiryl-CoA) (EC 1.3.8.1), encoded by IIS_RS17270 or WP_016107307.1 or IIS_RS04385 or IIS_RS02865 or IIS_RS20990 or IIS_RS04390.
- L-leucine <=> (3R)-beta-Leucine in the cytosol. (2S)-alpha-Leucine 2,3-aminomutase, encoded by WP_016108343.1 or IIS_RS30210 or WP_000616760.1.
- (R)-2,3-Dihydroxy-3-methylbutanoate => 3-methyl-2-oxobutanoate + H2O in the cytosol. dihydroxy-acid dehydratase (2,3-dihydroxy-3-methylbutanoate) (EC 4.2.1.9), encoded by 1053232.3.1983.peg.
- D-erythro-3-Methylmalate + NAD+ => 2-Oxobutanoate + CO2 + NADH in the cytosol. (2R,3S)-3-methylmalate:NAD+ oxidoreductase, encoded by 1053232.3.1597.peg.
- 3-Carboxy-2-hydroxy-4-methylpentanoate + NAD+ <=> 3-Carboxy-4-methyl-2-oxopentanoate + H+ + NADH in the cytosol. 3-isopropylmalate dehydrogenase (EC 1.1.1.85), encoded by 1053232.3.1597.peg.
- 3-Carboxy-4-methyl-2-oxopentanoate + H+ => 4-methyl-2-oxopentanoate + CO2 in the cytosol. 2-Oxo-4-methyl-3-carboxypentanoate decarboxylation (EC 1.1.1.85), no gene assigned.
- 3-Carboxy-2-hydroxy-4-methylpentanoate <=> 2-Isopropylmaleate + H2O in the cytosol. 3-isopropylmalate dehydratase (EC 4.2.1.33), encoded by 1053232.3.1598_15.peg or 1053232.3.1599_16.peg.
- 2-Isopropylmaleate + H2O <=> 3-Carboxy-3-hydroxy-4-methylpentanoate in the cytosol. 2-isopropylmalate hydratase (EC 4.2.1.33), encoded by 1053232.3.1598_15.peg or 1053232.3.1599_16.peg.
- H2O + L-leucine + NAD+ => 4-methyl-2-oxopentanoate + H+ + NADH + Ammonium in the cytosol. L-leucine:NAD+ oxidoreductase(deaminating) irreversible, encoded by 1053232.3.4409.peg.
- H2O + L-isoleucine + NAD+ => 3-methyl-2-oxopentanoate + H+ + NADH + Ammonium in the cytosol. ile-L[c]:nad[c]+ oxidoreductase(deaminating) irreversible, encoded by 1053232.3.4409.peg.
- 2-methylacetoacetyl-CoA(4-) + CoA => Acetyl-CoA + Propanoyl-CoA in the cytosol. 2-Methylacetyl-CoA thiolase (EC 2.3.1.16), encoded by IIS_RS04400 or (IIS_RS25845 or IIS_RS02875 or IIS_RS23385).
- L-erythro-3-Methylmalyl-CoA <=> H2O + H+ + Mesaconyl-CoA in the cytosol. (2R,3S)-2-methylmalyl-CoA hydro-lyase (2-methylfumaryl-CoA-forming), encoded by WP_000911298.1 or WP_000914174.1 or IIS_RS28405 or WP_016108452.1 or WP_000025016.1 or WP_016108341.1 or WP_016107907.1.
- CoA + 3-oxopropanoate + NAD+ => Acetyl-CoA + CO2 + NADH in the cytosol. methylmalonate-semialdehyde dehydrogenase (malonic semialdehyde) (EC 1.2.1.27), encoded by (IIS_RS21750 or IIS_RS08845) or IIS_RS17280.

Subsystem: Valine, leucine, and isoleucine metabolism